# Cardiolipin Biosynthesis CL(a-13:0/17:0/18:0/18:2(9Z,11Z)) (SMP0302237)

Organism: Mus musculus
Category: Metabolite Pathway / Metabolic

## Summary
Cardiolipin (CL) is an important component of the inner mitochondrial membrane where it constitutes about 20% of the total lipid composition. It is essential for the optimal function of numerous enzymes that are involved in mitochondrial energy metabolism (Wikipedia). Cardiolipin biosynthesis occurs mainly in the mitochondria, but there also exists an alternative synthesis route for CDP-diacylglycerol that takes place in the endoplasmic reticulum. This second route may supplement this pathway. All membrane-localized enzymes are coloured dark green in the image. First, dihydroxyacetone phosphate (or glycerone phosphate) from glycolysis is used by the cytosolic enzyme glycerol-3-phosphate dehydrogenase [NAD(+)] to synthesize sn-glycerol 3-phosphate. Second, the mitochondrial outer membrane enzyme glycerol-3-phosphate acyltransferase esterifies an acyl-group to the sn-1 position of sn-glycerol 3-phosphate to form 1-acyl-sn-glycerol 3-phosphate (lysophosphatidic acid or LPA). Third, the enzyme 1-acyl-sn-glycerol-3-phosphate acyltransferase converts LPA into phosphatidic acid (PA or 1,2-diacyl-sn-glycerol 3-phosphate) by esterifying an acyl-group to the sn-2 position of the glycerol backbone. PA is then transferred to the inner mitochondrial membrane to continue cardiolipin synthesis. Fourth, magnesium-dependent phosphatidate cytidylyltransferase catalyzes the conversion of PA into CDP-diacylglycerol. Fifth, CDP-diacylglycerol--glycerol-3-phosphate 3-phosphatidyltransferase synthesizes phosphatidylglycerophosphate (PGP). Sixth, phosphatidylglycerophosphatase and protein-tyrosine phosphatase dephosphorylates PGP to form phosphatidylglycerol (PG). Last, cardiolipin synthase catalyzes the synthesis of cardiolipin by transferring a phosphatidyl group from a second CDP-diacylglycerol to PG. It requires a divalent metal cation cofactor.

## References
PMID 3027100, PMID 3755721, PMID 3015943, PMID 1721057, PMID 16682971, PMID 16141072